One subsystem of Lactobacillus casei M36 (Tjmoutinho/Lactobacillus), a genome-scale metabolic model of Lacticaseibacillus casei M36: 18 reactions and 26 genes.
The model file names no subsystems; reactions are grouped by the subsystem or pathway that their identifiers have in BiGG, VMH, KEGG or MetaCyc, so a group may be only a fragment of its pathway.

reaction | equation | compartment | EC | gene rule | PMID
beta-D-Glucose:NAD+ 1-oxoreductase | NAD + beta-D-Glucose <-> NADH + H+ + Gluconolactone | cytosol | 1.1.1.118, 1.1.1.47 | 1051657_._3_._peg_._2428 or 1051657_._3_._peg_._2428 | -
beta-D-Glucose:NADP+ 1-oxoreductase | NADP + beta-D-Glucose <-> NADPH + H+ + Gluconolactone | cytosol | 1.1.1.119, 1.1.1.47 | 1051657_._3_._peg_._2428 or 1051657_._3_._peg_._2428 | -
ATP:D-ribose 5-phosphotransferase | ATP + D-Ribose <-> ADP + H+ + ribose-5-phosphate | cytosol | 2.7.1.15 | 1051657_._3_._peg_._354 | -
ATP:D-ribose-5-phosphate diphosphotransferase | ATP + ribose-5-phosphate <-> AMP + H+ + PRPP | cytosol | 2.7.6.1 | 1051657_._3_._peg_._2780 or 1051657_._3_._peg_._3152 | -
D-Ribose 1,5-phosphomutase | Ribose 1-phosphate <-> ribose-5-phosphate | cytosol | 5.4.2.2, 5.4.2.7 | 1051657_._3_._peg_._299 or (1051657_._3_._peg_._1158 or 1051657_._3_._peg_._615) | -
ATP:2-dehydro-3-deoxy-D-gluconate 6-phosphotransferase | ATP + 2-keto-3-deoxygluconate <-> ADP + H+ + 2-Keto-3-deoxy-6-phosphogluconate | cytosol | 2.7.1.178, 2.7.1.45 | 1051657_._3_._peg_._346 or 1051657_._3_._peg_._899 | -
2-dehydro-3-deoxy-D-gluconate-6-phosphate D-glyceraldehyde-3-phosphate-lyase | 2-Keto-3-deoxy-6-phosphogluconate <-> Pyruvate + Glyceraldehyde3-phosphate | cytosol | 4.1.2.-, 4.1.2.14 | (1051657_._3_._peg_._2906 or 1051657_._3_._peg_._2907 or 1051657_._3_._peg_._2912 or 1051657_._3_._peg_._2956 or 1051657_._3_._peg_._68) and (1051657_._3_._peg_._2956 or 1051657_._3_._peg_._68) | -
sedoheptulose-7-phosphate:D-glyceraldehyde-3-phosphate glyceronetransferase | Glyceraldehyde3-phosphate + Sedoheptulose7-phosphate <-> D-fructose-6-phosphate + D-Erythrose4-phosphate | cytosol | 2.2.1.2 | 1051657_._3_._peg_._2967 | -
2-deoxy-D-ribose-5-phosphate acetaldehyde-lyase (D-glyceraldehyde-3-phosphate-forming) | deoxyribose-5-phosphate <-> Acetaldehyde + Glyceraldehyde3-phosphate | cytosol | 4.1.2.4 | 1051657_._3_._peg_._21 or 1051657_._3_._peg_._298 | -
ATP:(R)-glycerate 2-phosphotransferase | ATP + Glycerate <-> ADP + H+ + 2-Phospho-D-glycerate | cytosol | 2.7.1.-, 2.7.1.165, 2.7.1.31 | 1051657_._3_._peg_._814 | -
2-Deoxy-D-ribose 1-phosphate 1,5-phosphomutase | deoxyribose-1-phosphate <-> deoxyribose-5-phosphate | cytosol | 5.4.2.7 | 1051657_._3_._peg_._299 | -
Deoxyribokinase | ADP + H+ + deoxyribose-5-phosphate <-> ATP + Thyminose | cytosol | 2.7.1.15 | 1051657_._3_._peg_._354 | -
ATP:D-Gluconate 6-phosphotransferase | ATP + GLCN <-> ADP + H+ + 6-Phospho-D-gluconate | cytosol | 2.7.1.12 | 1051657_._3_._peg_._265 or 1051657_._3_._peg_._265 | -
6-Phospho-D-gluconate:NADP+ 2-oxidoreductase (decarboxylating) | NADP + 6-Phospho-D-gluconate -> NADPH + CO2 + D-Ribulose5-phosphate | cytosol | 1.1.1.351, 1.1.1.44 | 1051657_._3_._peg_._1989 or 1051657_._3_._peg_._263 | -
D-Ribulose-5-phosphate 3-epimerase | D-Ribulose5-phosphate <-> D-Xylulose5-phosphate | cytosol | 5.1.3.1 | 1051657_._3_._peg_._1928 | -
D-Xylulose 5-phosphate D-glyceraldehyde-3-phosphate-lyase (adding phosphate; acetyl-phosphate-forming) | Phosphate + D-Xylulose5-phosphate -> H2O + Glyceraldehyde3-phosphate + Acetylphosphate | cytosol | 4.1.2.22, 4.1.2.9 | 1051657_._3_._peg_._197 or 1051657_._3_._peg_._2990 | -
beta-D-Glucose-6-phosphate:NADP+ 1-oxoreductase | NADP + beta-D-Glucose 6-phosphate <-> NADPH + H+ + 6-phospho-D-glucono-1-5-lactone | cytosol | 1.1.1.49 | 1051657_._3_._peg_._958 | -
6-Phospho-D-glucono-1,5-lactone lactonohydrolase | H2O + 6-phospho-D-glucono-1-5-lactone -> H+ + 6-Phospho-D-gluconate | cytosol | 3.1.1.31 | 1051657_._3_._peg_._1080 | -

Genes: 1051657_._3_._peg_._2428, 1051657_._3_._peg_._2906, 1051657_._3_._peg_._2907, 1051657_._3_._peg_._2912, 1051657_._3_._peg_._2956, 1051657_._3_._peg_._68, 1051657_._3_._peg_._354, 1051657_._3_._peg_._346, 1051657_._3_._peg_._899, 1051657_._3_._peg_._1928, 1051657_._3_._peg_._814, 1051657_._3_._peg_._1080, 1051657_._3_._peg_._2967, 1051657_._3_._peg_._299, 1051657_._3_._peg_._21, 1051657_._3_._peg_._298, 1051657_._3_._peg_._2780, 1051657_._3_._peg_._3152, 1051657_._3_._peg_._1989, 1051657_._3_._peg_._263, 1051657_._3_._peg_._197, 1051657_._3_._peg_._2990, 1051657_._3_._peg_._265, 1051657_._3_._peg_._958, 1051657_._3_._peg_._1158, 1051657_._3_._peg_._615

Subsystem: Pentose phosphate pathway